# Starch and sucrose metabolism - Dolichospermum sp. DL01
KEGG pathway doc00500
Organism: Dolichospermum sp. DL01 (Prokaryotes > Bacteria > Cyanobacteriota > Dolichospermum)
Projected from a reference pathway through KEGG orthologs, so not all of it need apply to this organism.
Only part of this genome's gene assignments is listed here.
Class: Metabolism > Carbohydrate metabolism

Reactions:
* ADP-glucose => Amylose. ADP-glucose + Amylose <=> ADP + Amylose (R02421, EC 2.4.1.21). Catalysed by starch synthase: glgA (HEQ26_12020).
* Starch => D-Glucose 1-phosphate. Starch + Orthophosphate <=> Amylose + D-Glucose 1-phosphate (R02111, EC 2.4.1.1). Catalysed by glycogen phosphorylase: HEQ26_08585; 4-alpha-glucanotransferase: malQ (HEQ26_05390).
* D-Glucose 1-phosphate => CDP-glucose. CTP + D-Glucose 1-phosphate <=> Diphosphate + CDP-glucose (R00956, EC 2.7.7.33). Catalysed by glucose-1-phosphate cytidylyltransferase: rfbF (HEQ26_00130).
* Maltose => D-Glucose + Amylose. Amylose + n D-Glucose <=> n Maltose (R05196, EC 2.4.1.25). Catalysed by 4-alpha-glucanotransferase: malQ.

Modules complete in this genome:
* Glycogen biosynthesis, glucose-1P => glycogen/starch (M00854)
